One subsystem of YL44 (AGStecher/OMM12-Resource), a genome-scale metabolic model of Akkermansia muciniphila: 7 reactions and 6 genes.

1. pyruvate:NAD+ 2-oxidoreductase (CoA-acetylating), EC 1.8.1.4, 1.6.4.3
   Pyruvate + NAD + CoA -> CO2 + NADH + Acetyl-CoA  (cytosol)
   Genes: QQR33044_1 or QQR33753_1 or QQR33756_1
   KEGG R00209; MetaNetX MNXR102425

2. glycine synthase, EC 1.4.4.2
   NAD + Glycine + Tetrahydrofolate -> CO2 + NH3 + NADH + 5-10-Methylenetetrahydrofolate  (cytosol)
   Genes: QQR32582_1 or QQR32580_1 or QQR33753_1
   KEGG R01221; MetaNetX MNXR100330

3. Dihydrolipoamide:NAD+ oxidoreductase, EC 1.8.1.4, 1.6.4.3
   NAD + Dihydrolipoamide <-> H+ + NADH + Lipoamide  (cytosol)
   Genes: QQR33753_1
   KEGG R01698; MetaNetX MNXR100066

4. 2-oxoadipate dehydrogenase complex, EC 1.2.4.2
   H+ + NAD + CoA + 2-Oxoadipate -> CO2 + NADH + Glutaryl-CoA  (cytosol)
   Genes: QQR33757_1 or QQR33753_1 or QQR33756_1
   KEGG R01933; MetaNetX MNXR94818

5. dihydrolipoylprotein:NAD+ oxidoreductase, EC 1.8.1.4, 1.6.4.3
   NAD + Dihydrolipolprotein <-> H+ + NADH + Lipoylprotein  (cytosol)
   Genes: QQR33753_1
   KEGG R03815; MetaNetX MNXR100069

6. 2-Oxoglutarate dehydrogenase complex, EC 1.2.4.2
   NAD + 2-Oxoglutarate + CoA -> CO2 + NADH + Succinyl-CoA  (cytosol)
   Genes: QQR33757_1 or QQR33753_1 or QQR33756_1
   KEGG R08549; MetaNetX MNXR95655

7. enzyme N6-(dihydrolipoyl)lysine:NAD+ oxidoreductase, EC 1.8.1.4, 1.6.4.3
   NAD + Dihydrolipoamide-E <-> H+ + NADH + Enzyme N6-(lipoyl)lysine  (cytosol)
   Genes: QQR33753_1

Genes: QQR33044_1, QQR33753_1, QQR33756_1, QQR32582_1, QQR32580_1, QQR33757_1

Subsystem: 2-oxoisovalerate decarboxylation to isobutanoyl-CoA